One subsystem of AGORA2 Ureaplasma parvum serovar 1 str ATCC 27813, a genome-scale metabolic model of Ureaplasma parvum serovar 1 str ATCC 27813, version 2.01: 18 reactions and 3 genes.

- L-alanyl-L-aspartate + H2O <-> L-alanine + L-aspartate in the cytosol. Hydrolysis of L-alanyl-L-aspartate (EC 3.4.11.23), encoded by g.1887.peg.119 or g.1887.peg.467 or g.1887.peg.554.
- L-alanyl-L-glutamine + H2O <-> L-alanine + L-glutamine in the cytosol. Hydrolysis of L-alanyl-L-glutamine (EC 3.4.11.23), encoded by g.1887.peg.119 or g.1887.peg.467 or g.1887.peg.554.
- L-alanyl-L-glutamate + H2O <-> L-alanine + L-glutamate in the cytosol. Hydrolysis of L-alanyl-L-glutamate (EC 3.4.11.23), encoded by g.1887.peg.119 or g.1887.peg.467 or g.1887.peg.554.
- L-alanylglycine + H2O <-> L-alanine + Glycine in the cytosol. Hydrolysis of L-alanylglycine (EC 3.4.11.23), encoded by g.1887.peg.119 or g.1887.peg.467 or g.1887.peg.554.
- L-alanyl-L-histidine + H2O <-> L-alanine + L-histidine in the cytosol. Hydrolysis of L-alanyl-L-histidine (EC 3.4.11.23), encoded by g.1887.peg.119 or g.1887.peg.467 or g.1887.peg.554.
- L-alanyl-L-leucine + H2O <-> L-alanine + L-leucine in the cytosol. Hydrolysis of L-alanyl-L-leucine (EC 3.4.11.23), encoded by g.1887.peg.119 or g.1887.peg.467 or g.1887.peg.554.
- L-alanyl-L-threonine + H2O <-> L-alanine + L-threonine in the cytosol. Hydrolysis of L-alanyl-L-threonine (EC 3.4.11.23), encoded by g.1887.peg.119 or g.1887.peg.467 or g.1887.peg.554.
- H2O + L-methionyl-L-alanine <-> L-alanine + L-methionine in the cytosol. Hydrolysis of L-methionyl-L-alanine (EC 3.4.11.23), encoded by g.1887.peg.119 or g.1887.peg.467 or g.1887.peg.554.
- Glycyl-L-methionine + H2O <-> Glycine + L-methionine in the cytosol. Hydrolysis of Glycyl-L-methionine (EC 3.4.11.23), encoded by g.1887.peg.119 or g.1887.peg.467 or g.1887.peg.554.
- Glycyl-L-asparagine + H2O <-> L-asparagine + Glycine in the cytosol. Hydrolysis of Glycyl-L-asparagine (EC 3.4.11.23), encoded by g.1887.peg.119 or g.1887.peg.467 or g.1887.peg.554.
- Glycyl-L-aspartate + H2O <-> L-aspartate + Glycine in the cytosol. Hydrolysis of Glycyl-L-aspartate (EC 3.4.11.23), encoded by g.1887.peg.119 or g.1887.peg.467 or g.1887.peg.554.
- Glycyl-L-glutamine + H2O <-> L-glutamine + Glycine in the cytosol. Hydrolysis of Glycyl-L-glutamine (EC 3.4.11.23), encoded by g.1887.peg.119 or g.1887.peg.467 or g.1887.peg.554.
- Glycyl-L-glutamate + H2O <-> L-glutamate + Glycine in the cytosol. Hydrolysis of Glycyl-L-glutamate (EC 3.4.11.23), encoded by g.1887.peg.119 or g.1887.peg.467 or g.1887.peg.554.
- Glycylleucine + H2O <-> Glycine + L-leucine in the cytosol. Hydrolysis of Glycylleucine (EC 3.4.11.2), encoded by g.1887.peg.119 or g.1887.peg.467 or g.1887.peg.554.
- Glycylphenylalanine + H2O <-> Glycine + L-phenylalanine in the cytosol. Hydrolysis of Glycylphenylalanine (EC 3.4.11.2), encoded by g.1887.peg.119 or g.1887.peg.467 or g.1887.peg.554.
- Glycylproline + H2O <-> Glycine + L-proline in the cytosol. Hydrolysis of Prolylglycine (EC 3.4.13.18), encoded by g.1887.peg.119 or g.1887.peg.467 or g.1887.peg.554.
- Glycyl-L-tyrosine + H2O <-> Glycine + L-tyrosine in the cytosol. Hydrolysis of Glycyl-L-tyrosine (EC 3.4.11.23), encoded by g.1887.peg.119 or g.1887.peg.467 or g.1887.peg.554.
- Gly-Cys + H2O -> L-cysteine + Glycine in the cytosol. Gly-Cys aminopeptidase, encoded by g.1887.peg.119 or g.1887.peg.467 or g.1887.peg.554.

Subsystem: Peptide metabolism